AGORA2 Clostridium perfringens F262: Valine, leucine, and isoleucine metabolism
Organism: Clostridium perfringens F262
9 reactions and 5 genes.

reaction | equation | compartment | EC | gene rule | PMID
ACOADH2: acyl-CoA dehydrogenase (Isobutiryl-CoA) | 2 isobutyryl-CoA(4-) + O2 → 2 2-Methylprop-2-enoyl-CoA + 2 H2O | cytosol | 1.3.8.1 | HA1_RS00500 or HA1_RS13170 | -
HIBD: 3 hydroxyisobutyrate dehydrogenase | 3-hydroxy-2-methylpropanoate + NAD+ → 2-methyl-3-oxopropanoate + H+ + NADH | cytosol | 1.1.1.31 | HA1_RS13155 | -
ILETA: Isoleucine Transaminase | 2-Oxoglutarate + L-isoleucine ⇌ 3-methyl-2-oxopentanoate + L-glutamate | cytosol | 2.6.1.42 | 883064.3.1841_18.peg | -
OIVD3: 2-oxoisovalerate dehydrogenase (acylating; 3-methyl-2-oxopentanoate) | 3-methyl-2-oxopentanoate + CoA + NAD+ → 2-methylbutanoyl-CoA(4-) + CO2 + NADH | cytosol | 1.2.1.25 | - | -
ACOAD20: (S)-2-methylbutanoyl-CoA:oxygen 2,3-oxidoreductase | 2 2-methylbutanoyl-CoA(4-) + O2 → 2 2-methylcrotonoyl-CoA(4-) + 2 H2O | cytosol | 1.3.8.1 | HA1_RS00500 or HA1_RS13170 | -
LEUTA: Leucine Transaminase | 2-Oxoglutarate + L-leucine ⇌ 4-methyl-2-oxopentanoate + L-glutamate | cytosol | 2.6.1.42, 2.6.1.6, 2.6.1.67 | 883064.3.1841_18.peg | -
OIVD1r: 2-oxoisovalerate dehydrogenase (acylating; 4-methyl-2-oxopentaoate) | 4-methyl-2-oxopentanoate + CoA + NAD+ ⇌ CO2 + Isovaleryl-CoA + NADH | cytosol | 1.2.1.25 | - | -
VALTA: Valine Transaminase | 2-Oxoglutarate + L-valine ⇌ 3-methyl-2-oxobutanoate + L-glutamate | cytosol | 2.6.1.42, 2.6.1.6 | 883064.3.1841_18.peg | -
MACCOAT: 2-Methylacetyl-CoA thiolase | 2-methylacetoacetyl-CoA(4-) + CoA → Acetyl-CoA + Propanoyl-CoA | cytosol | 2.3.1.16 | HA1_RS12410 | -

Genes: HA1_RS00500, HA1_RS13170, HA1_RS13155, 883064.3.1841_18.peg, HA1_RS12410